# Cardiolipin Biosynthesis CL(18:1(9Z)/20:5(5Z,8Z,11Z,14Z,17Z)/16:0/18:1(9Z)) (SMP0215733)

Organism: Homo sapiens
Category: Metabolite Pathway / Metabolic

## Description
Cardiolipin (CL) is an important component of the inner mitochondrial membrane where it constitutes about 20% of the total lipid composition. It is essential for the optimal function of numerous enzymes that are involved in mitochondrial energy metabolism (Wikipedia). Cardiolipin biosynthesis occurs mainly in the mitochondria, but there also exists an alternative synthesis route for CDP-diacylglycerol that takes place in the endoplasmic reticulum. This second route may supplement this pathway. All membrane-localized enzymes are coloured dark green in the image. First, dihydroxyacetone phosphate (or glycerone phosphate) from glycolysis is used by the cytosolic enzyme glycerol-3-phosphate dehydrogenase [NAD(+)] to synthesize sn-glycerol 3-phosphate. Second, the mitochondrial outer membrane enzyme glycerol-3-phosphate acyltransferase esterifies an acyl-group to the sn-1 position of sn-glycerol 3-phosphate to form 1-acyl-sn-glycerol 3-phosphate (lysophosphatidic acid or LPA). Third, the enzyme 1-acyl-sn-glycerol-3-phosphate acyltransferase converts LPA into phosphatidic acid (PA or 1,2-diacyl-sn-glycerol 3-phosphate) by esterifying an acyl-group to the sn-2 position of the glycerol backbone. PA is then transferred to the inner mitochondrial membrane to continue cardiolipin synthesis. Fourth, magnesium-dependent phosphatidate cytidylyltransferase catalyzes the conversion of PA into CDP-diacylglycerol. Fifth, CDP-diacylglycerol--glycerol-3-phosphate 3-phosphatidyltransferase synthesizes phosphatidylglycerophosphate (PGP). Sixth, phosphatidylglycerophosphatase and protein-tyrosine phosphatase dephosphorylates PGP to form phosphatidylglycerol (PG). Last, cardiolipin synthase catalyzes the synthesis of cardiolipin by transferring a phosphatidyl group from a second CDP-diacylglycerol to PG. It requires a divalent metal cation cofactor.

## Reactions among these elements
1. Dihydroxyacetone phosphate + NADH => Glycerol 3-phosphate + NAD; enzyme: Glycerol-3-phosphate dehydrogenase [NAD(+)], cytoplasmic (GPD1)
2. CDP-DG(18:1(9Z)/20:5(5Z,8Z,11Z,14Z,17Z)) + Glycerol 3-phosphate => PGP(18:1(9Z)/20:5(5Z,8Z,11Z,14Z,17Z)) + Cytidine monophosphate; enzyme: CDP-diacylglycerol--glycerol-3-phosphate 3-phosphatidyltransferase, mitochondrial
3. Oleoyl-CoA + Glycerol 3-phosphate => Coenzyme A + LysoPA(18:1(9Z)/0:0); enzyme: Glycerol-3-phosphate acyltransferase (GPAM), glycerol-3-phosphate acyltransferase
4. LysoPA(18:1(9Z)/0:0) + Eicosapentaenoyl-CoA => Coenzyme A + PA(18:1(9Z)/20:5(5Z,8Z,11Z,14Z,17Z)); enzyme: 1-Acyl-sn-glycerol-3-phosphate acyltransferase epsilon

## Proteins
Glycerol-3-phosphate dehydrogenase [NAD(+)], cytoplasmic (GPD1, P21695); 1-Acyl-sn-glycerol-3-phosphate acyltransferase epsilon (AGPAT5, Q9NUQ2); Phosphatidate cytidylyltransferase 2 (CDS2, O95674); CDP-diacylglycerol--glycerol-3-phosphate 3-phosphatidyltransferase, mitochondrial (PGS1, Q32NB8); Phosphatidylglycerophosphatase and protein-tyrosine phosphatase 1 (PTPMT1, Q8WUK0); Cardiolipin synthase (CRLS1, Q9UJA2); Glycerol-3-phosphate acyltransferase

## Genes in the diagram
GPAM

## Metabolites
CDP-DG(16:0/18:1(9Z)); CDP-DG(18:1(9Z)/20:5(5Z,8Z,11Z,14Z,17Z)); Coenzyme A; Cytidine monophosphate; Cytidine triphosphate; Dihydroxyacetone phosphate; Eicosapentaenoyl-CoA; Glycerol 3-phosphate; Hydrogen Ion; LysoPA(18:1(9Z)/0:0); NAD; NADH; Oleoyl-CoA; PA(18:1(9Z)/20:5(5Z,8Z,11Z,14Z,17Z)); PG(16:0/16:0); PGP(18:1(9Z)/20:5(5Z,8Z,11Z,14Z,17Z)); Phosphate; Pyrophosphate; Water

## References
PMID 16678169, PMID 21173190, PMID 22409430, PMID 16460752, PMID 24549054, PMID 7772607, PMID 14702039, PMID 17974005